NAD metabolism in Acinetobacter baumannii IS 116
Subsystem of AGORA2 Acinetobacter baumannii IS 116, a genome-scale metabolic model of Acinetobacter baumannii IS 116, version 2.01. It holds 19 reactions and 19 genes.

- L-aspartate + H2O + O2 → Hydrogen peroxide + Ammonium + Oxaloacetate in the cytosol. L-aspartate oxidase (EC 1.4.3.16), encoded by ACINIS116_RS05545.
- L-aspartate + Fumarate → H+ + Iminoaspartate + Succinate in the cytosol. L-aspartate oxidase (EC 1.4.3.16), no gene assigned.
- Dihydroxyacetone phosphate + Iminoaspartate → 2 H2O + phosphate + quinolinate(2-) in the cytosol. quinolinate synthase (EC 4.1.99.-), encoded by 903912.3.3050.peg.
- 2 H+ + 5-Phospho-alpha-D-ribose 1-diphosphate + quinolinate(2-) → CO2 + Nicotinate D-ribonucleotide + Diphosphate in the cytosol. Nicotinate-Nucleotide Diphosphorylase (Carboxylating) (EC 2.4.2.19), encoded by 903912.3.444.peg.
- ATP + H+ + Nicotinate D-ribonucleotide → Deamino-NAD+ + Diphosphate in the cytosol. Nicotinate-Nucleotide Adenylyltransferase (EC 2.7.7.1, 2.7.7.18), encoded by 903912.3.197_6.peg.
- ATP + Deamino-NAD+ + Ammonium → AMP + H+ + NAD+ + Diphosphate in the cytosol. NAD synthase (nh3) (EC 6.3.1.5, 6.3.5.1), encoded by 903912.3.3186.peg.
- ATP + Deamino-NAD+ + L-glutamine + H2O → AMP + L-glutamate + H+ + NAD+ + Diphosphate in the cytosol. NAD Synthase (Glutamine-Hydrolysing) (EC 6.3.5.1), encoded by ACINIS116_RS20310.
- 5,6-Dimethylbenzimidazole + Nicotinate D-ribonucleotide → N1-(5-Phospho-alpha-D-ribosyl)-5,6-dimethylbenzimidazole + H+ + Nicotinate in the cytosol. Nicotinate-nucleotide dimethylbenzimidazole phosphoribosyltransferase (EC 2.4.2.21), encoded by ACINIS116_RS11600.
- H+ + Nicotinate + 5-Phospho-alpha-D-ribose 1-diphosphate → Nicotinate D-ribonucleotide + Diphosphate in the cytosol. NAPRTase (EC 2.4.2.11), encoded by ACINIS116_RS08780.
- H2O + Nicotinate D-ribonucleotide → Nicotinate D-ribonucleoside + phosphate in the cytosol. Nicotinate D-Ribonucleotide Phosphohydrolase (EC 3.1.3.-, 3.1.3.5), encoded by ACINIS116_RS11065.
- H+ + Nicotinate + alpha-D-Ribose 1-phosphate ⇌ Nicotinate D-ribonucleoside + phosphate in the cytosol. nucleotide phosphatase (EC 2.4.2.1), encoded by ACINIS116_RS08955.
- L-aspartate + O2 → Hydrogen peroxide + H+ + Iminoaspartate in the cytosol. L-aspartate oxidase (EC 1.4.3.16), encoded by 903912.3.177.peg.
- ATP + NAD+ → ADP + H+ + NADP+ in the cytosol. NAD Kinase (EC 2.7.1.23), encoded by ACINIS116_RS14580.
- dTTP + NAD+ → dTDP + H+ + NADP+ in the cytosol. NAD kinase (dTTP) (EC 2.7.1.23), encoded by ACINIS116_RS14580.
- phosphate + N-Ribosylnicotinamide ⇌ H+ + Nicotinamide + alpha-D-Ribose 1-phosphate in the cytosol. Purine-Nucleoside Phosphorylase (EC 2.4.2.-, 2.4.2.1), encoded by ACINIS116_RS08955.
- H+ + Nicotinamide + 5-Phospho-alpha-D-ribose 1-diphosphate → NMN + Diphosphate in the cytosol. Nicotinamide Ribotide (NMN) Synthetase (EC 2.4.2.12), encoded by ACINIS116_RS10815.
- ATP + H+ + NMN → NAD+ + Diphosphate in the cytosol. nicotinamide-nucleotide adenylyltransferase (EC 2.7.7.1, 2.7.7.18), encoded by ACINIS116_RS05640.
- H2O + Nicotinamide → Nicotinate + Ammonium in the cytosol. nicotinamidase (EC 3.5.1.19), encoded by ACINIS116_RS08970.
- NAD+ + NADPH ⇌ NADH + NADP+ in the cytosol. NAD(P) transhydrogenase (B-specific) (EC 1.6.1.1), encoded by ACINIS116_RS15115 or (ACINIS116_RS19150 or ACINIS116_RS19155) or ACINIS116_RS19160.